SRR9206459.asm1 (Gibbons-Lab/2021_microbiome_course_data): Xylan Metabolism
Organism: an organism or community that the file does not name
4 reactions and 2 genes.
The model file names no subsystems; reactions are grouped by the subsystem or pathway that their identifiers have in BiGG, VMH, KEGG or MetaCyc, so a group may be only a fragment of its pathway.

- H2O + Xylan (4 backbone units, 1 glcur side chain) <=> D-Glucuronate + Xylotetraose in the cytosol. Alpha-glucuronidase, de-branching xylan, no gene assigned.
- 3 H2O + Xylotetraose <=> 4 D-Xylose in the cytosol. Exo-xylosidase, encoded by k141_48_360 or k141_61_69.
- 2 H2O + Xylotriose <=> 3 D-Xylose in the cytosol. Exo-xylosidase, encoded by k141_48_360 or k141_61_69.
- H2O + Xylobiose <=> 2 D-Xylose in the cytosol. Exo-xylosidase, encoded by k141_48_360 or k141_61_69.

Genes: k141_48_360, k141_61_69